Cardiolipin Biosynthesis CL(20:3(11Z,14Z,17Z)/22:6(4Z,7Z,10Z,13Z,16Z,19Z)/18:1(9Z)/22:5(7Z,10Z,13Z,16Z,19Z)) (SMP0343529)

Organism: Mus musculus
Category: Metabolite Pathway / Metabolic

Description:
Cardiolipin (CL) is an important component of the inner mitochondrial membrane where it constitutes about 20% of the total lipid composition. It is essential for the optimal function of numerous enzymes that are involved in mitochondrial energy metabolism (Wikipedia). Cardiolipin biosynthesis occurs mainly in the mitochondria, but there also exists an alternative synthesis route for CDP-diacylglycerol that takes place in the endoplasmic reticulum. This second route may supplement this pathway. All membrane-localized enzymes are coloured dark green in the image. First, dihydroxyacetone phosphate (or glycerone phosphate) from glycolysis is used by the cytosolic enzyme glycerol-3-phosphate dehydrogenase [NAD(+)] to synthesize sn-glycerol 3-phosphate. Second, the mitochondrial outer membrane enzyme glycerol-3-phosphate acyltransferase esterifies an acyl-group to the sn-1 position of sn-glycerol 3-phosphate to form 1-acyl-sn-glycerol 3-phosphate (lysophosphatidic acid or LPA). Third, the enzyme 1-acyl-sn-glycerol-3-phosphate acyltransferase converts LPA into phosphatidic acid (PA or 1,2-diacyl-sn-glycerol 3-phosphate) by esterifying an acyl-group to the sn-2 position of the glycerol backbone. PA is then transferred to the inner mitochondrial membrane to continue cardiolipin synthesis. Fourth, magnesium-dependent phosphatidate cytidylyltransferase catalyzes the conversion of PA into CDP-diacylglycerol. Fifth, CDP-diacylglycerol--glycerol-3-phosphate 3-phosphatidyltransferase synthesizes phosphatidylglycerophosphate (PGP). Sixth, phosphatidylglycerophosphatase and protein-tyrosine phosphatase dephosphorylates PGP to form phosphatidylglycerol (PG). Last, cardiolipin synthase catalyzes the synthesis of cardiolipin by transferring a phosphatidyl group from a second CDP-diacylglycerol to PG. It requires a divalent metal cation cofactor.

Reactions among these elements:
1. Dihydroxyacetone phosphate + NADH => Glycerol 3-phosphate + NAD; catalysed by Glycerol-3-phosphate dehydrogenase [NAD(+)], cytoplasmic (Gpd1)

Proteins:
Glycerol-3-phosphate dehydrogenase [NAD(+)], cytoplasmic (Gpd1, P13707); Glycerol-3-phosphate dehydrogenase [NAD(+)], cytoplasmic (Gpd1, Q5DTS5); 1-Acyl-sn-glycerol-3-phosphate acyltransferase epsilon (Agpat5, Q9D1E8); 1-acyl-sn-glycerol-3-phosphate acyltransferase epsilon (Agpat5, Q8CGN6); Phosphatidate cytidylyltransferase 2 (Cds2, Q99L43); Phosphatidate cytidylyltransferase 2 (Cds2, Q6NSU1); CDP-diacylglycerol--glycerol-3-phosphate 3-phosphatidyltransferase, mitochondrial (Pgs1, Q8BHF7); CDP-diacylglycerol--glycerol-3-phosphate 3-phosphatidyltransferase, mitochondrial (Pgs1, Q8R4R7); Phosphatidylglycerophosphatase and protein-tyrosine phosphatase 1 (Ptpmt1, Q66GT5); Phosphatidylglycerophosphatase and protein-tyrosine phosphatase 1 (Ptpmt1, Q9D622); Glycerol-3-phosphate acyltransferase; Cardiolipin synthase

Genes in the diagram:
Gpam, Crls1

Metabolites:
CDP-DG(18:1(9Z)/22:5(7Z,10Z,13Z,16Z,19Z)); Coenzyme A; Cytidine monophosphate; Cytidine triphosphate; Dihydroxyacetone phosphate; Docosahexaenoyl-CoA; Eicosatrienoyl-CoA; Glycerol 3-phosphate; Hydrogen Ion; NAD; NADH; PG(16:0/16:0); Phosphate; Pyrophosphate; Water

References:
PMID 3027100, PMID 3755721, PMID 3015943, PMID 1721057, PMID 16682971, PMID 16141072